One subsystem of output_orthofinder_from_UTI89 (PaulineGHG/aucomana), a genome-scale metabolic model of an organism or community that the file does not name: 3 reactions and 4 genes.

1. Glycine cleavage system H protein
   glycine + H+ + a [glycine-cleavage complex H protein] N6-[(R)-lipoyl]-L-lysine <-> CO2 + a [glycine-cleavage complex H protein] N6-aminomethyldihydrolipoyl-L-lysine  (cytosol)
   Genes: (ECIAI1_3022) or (ECIAI1_3023)

2. decarboxylating glycine dehydrogenase
   a [glycine-cleavage complex H protein] N6-aminomethyldihydrolipoyl-L-lysine + a tetrahydrofolate <-> a [glycine-cleavage complex H protein] N6-dihydrolipoyl-L-lysine + a 5,10-methylenetetrahydrofolate + ammonium  (cytosol)
   Genes: (ECIAI1_3023) or (ECIAI1_3022) or (ECIAI1_3024)

3. dihydrolipoamide dehydrogenase
   a [glycine-cleavage complex H protein] N6-dihydrolipoyl-L-lysine + NAD+ <-> a [glycine-cleavage complex H protein] N6-[(R)-lipoyl]-L-lysine + NADH + H+  (cytosol)
   Genes: (ECIAI1_3022) or (ECIAI1_0114) or (ECIAI1_3023)

Genes: ECIAI1_3022, ECIAI1_3023, ECIAI1_3024, ECIAI1_0114

Subsystem: glycine cleavage